Exchange and demand reactions in Ligilactobacillus murinus
Subsystem of Lactobacillus murinus strain UBA7190 (Tjmoutinho/Lactobacillus), a genome-scale metabolic model of Ligilactobacillus murinus. It holds 93 reactions.

Boundary reactions, extracellular, both ways: Urea; H+; L-methionine R-oxide; Pb; Glycine; L-alanylglycine; ala-L-Thr-L; ala-L-glu-L; Salicin; Cd2+; GLUM; D-Fructose; H2O; Cu2+; Glycerol-3-phosphate; L-Arabinose; D-Mannitol; Cys-Gly; NH3; Fe2+; Maltose; Nicotinamide ribonucleotide; Glycerol; Gly-Met; L-Methionine; Zn2+; ala-L-asp-L; Sucrose; Dulcose; Gly-Phe; D-Serine; L-Serine; Xylose; D-Methionine; N-Acetyl-D-glucosamine; Butyro-betaine; Gly-Cys; Ursin; XAN; Gly-Gln; Riboflavin; Sorbitol; D-Alanine; Galactose; Mg; D-Mannose; L-Lysine; BET; Gly-Tyr; fe3; Na+; Mn2+; ARSENOBETAINE; L-Methionine S-oxide; Hg2+; Ala-Leu; gly-asp-L; D-Glucose; TRHL; D-Ribose; HYXN; crotonobetaine; gly-pro-L; Gly-Leu; O2; gly-glu-L; Ala-Gln; Uracil; met-L-ala-L; gly-asn-L; K+; Ala-His; CELB; CO2; Spermidine; TTP; Lanosterol; 5'-Deoxyadenosine; Folate; Sulfate; ocdca; L-Tryptophan; Menaquinone 7; L-Valine; Heme; Co2+; Ca2+; Cl-; L-Isoleucine; CoA; L-Arginine; Thiamin.

Boundary reactions, cytosol, both ways: Biomass.